MetaCyc:4-aminobenzoate biosynthesis I in an organism or community that the file does not name
Subsystem of Model Exported from COBRA Toolbox (emilpaulitz/PCM), a genome-scale metabolic model of an organism or community that the file does not name. It holds 3 reactions and 5 genes.

1. chorismate:L-glutamine aminotransferase; 2.6.1.85 (R01716)
   Glutamine + H+, proton + Chorismate + 10.8698 prot_G00586 => Glutamate + 4-Amino-4-deoxychorismate  (chloroplast)
   Genes: ATKyr_1_2G29550

2. 4-amino-4-deoxychorismate pyruvate-lyase; 4.1.3.38 (R05553_EXP_1)
   4-Amino-4-deoxychorismate + 1.44073 prot_G00589 + 1.3508 prot_G00938 + 0.624061 prot_G01555 => Pyruvate + H+, proton + 4-Aminobenzoate; p-ABA  (chloroplast)
   Genes: ATKyr_1_2G30290 and ATKyr_1_3G51030 and ATKyr_1_5G56670

3. 4-amino-4-deoxychorismate pyruvate-lyase; 4.1.3.38 (R05553_EXP_2)
   4-Amino-4-deoxychorismate + 1.44073 prot_G00589 + 0.624061 prot_G01555 + 1.63162 prot_P32068 => Pyruvate + H+, proton + 4-Aminobenzoate; p-ABA  (chloroplast)
   Genes: ATKyr_1_2G30290 and ATKyr_1_5G56670 and At5g05730

Genes: ATKyr_1_2G29550, ATKyr_1_2G30290, ATKyr_1_3G51030, ATKyr_1_5G56670, At5g05730